TCA cycle VIII (Chlamydia) in an organism or community that the file does not name
Subsystem of Cecum.out.p_ctg.gfa.seq.fa.len.linear.fa.bin.852 (ParkinsonLab/ChickenGIT_modeling), a genome-scale metabolic model of an organism or community that the file does not name. It holds 7 reactions and 2 genes.

1. L-Aspartate:2-oxoglutarate aminotransferase (rxn00260_c0), EC 2.6.1.1
   2-Oxoglutarate + L-Aspartate <=> L-Glutamate + Oxaloacetate  (cytosol)
   Genes: sequence_2_423879_425054 or sequence_4_140657_141871

2. L-Phenylalanine:2-oxoglutarate aminotransferase (rxn00493_c0), EC 2.6.1.1, 2.6.1.57, 2.6.1.27
   2-Oxoglutarate + L-Phenylalanine <=> L-Glutamate + Phenylpyruvate  (cytosol)
   Genes: sequence_2_423879_425054 or sequence_4_140657_141871

3. L-Tyrosine:2-oxoglutarate aminotransferase (rxn00527_c0), EC 2.6.1.1
   2-Oxoglutarate + L-Tyrosine <=> L-Glutamate + p-hydroxyphenylpyruvate  (cytosol)
   Genes: sequence_2_423879_425054 or sequence_4_140657_141871

4. L-Cysteine:2-oxoglutarate aminotransferase (rxn00647_c0), EC 2.6.1.1
   2-Oxoglutarate + L-Cysteine <=> L-Glutamate + Mercaptopyruvate  (cytosol)
   Genes: sequence_2_423879_425054 or sequence_4_140657_141871

5. L-Cysteate:2-oxoglutarate aminotransferase (rxn01757_c0), EC 2.6.1.1
   2-Oxoglutarate + L-Cysteate <=> L-Glutamate + 3-Sulfopyruvate  (cytosol)
   Genes: sequence_2_423879_425054 or sequence_4_140657_141871

6. 3-Sulfino-L-alanine:2-oxoglutarate aminotransferase (rxn01906_c0), EC 2.6.1.1
   2-Oxoglutarate + 3-Sulfinoalanine <=> L-Glutamate + 3-Sulfinopyruvate  (cytosol)
   Genes: sequence_2_423879_425054 or sequence_4_140657_141871

7. L-erythro-4-Hydroxyglutamate:2-oxoglutarate aminotransferase (rxn15507_c0), EC 2.6.1.1
   2-Oxoglutarate + (2S,4R)-2-amino-4-hydroxypentanedioate <=> L-Glutamate + (2R)-2-hydroxy-4-oxopentanedioate  (cytosol)
   Genes: sequence_2_423879_425054 or sequence_4_140657_141871